Lactobacillus brevis strain Lb1595 (Tjmoutinho/Lactobacillus): Amino sugar and nucleotide sugar metabolism
Organism: Levilactobacillus brevis
14 reactions and 13 genes.
The model file names no subsystems; reactions are grouped by the subsystem or pathway that their identifiers have in BiGG, VMH, KEGG or MetaCyc, so a group may be only a fragment of its pathway.

1. CDP-3,6-dideoxy-D-glucose 2-epimerase (rxn02975_c), EC 5.1.3.10
   CDPparatose <-> CDPtyvelose  (cytosol)
   Genes: 1580__SBML_DOT?SBML_DOT__peg_._2478

2. N-Acetyl-D-glucosamine 1-phosphate 1,6-phosphomutase (rxn01505_c), EC 5.4.2.3
   N-Acetyl-D-glucosamine 6-phosphate <-> N-Acetyl-D-glucosamine1-phosphate  (cytosol)
   Genes: 1580__SBML_DOT?SBML_DOT__peg_._2459 or 1580__SBML_DOT?SBML_DOT__peg_._329

3. UTP:N-acetyl-alpha-D-glucosamine-1-phosphate uridylyltransferase (rxn00293_c), EC 2.7.7.23
   UTP + N-Acetyl-D-glucosamine1-phosphate <-> PPi + UDP-N-acetylglucosamine  (cytosol)
   Genes: 1580__SBML_DOT?SBML_DOT__peg_._697 and 1580__SBML_DOT?SBML_DOT__peg_._697

4. UDP-N-acetyl-D-glucosamine 2-epimerase (rxn00292_c), EC 3.2.1.183, 5.1.3.14
   H2O + UDP-N-acetylglucosamine -> UDP + N-Acetyl-D-mannosamine  (cytosol)
   Genes: 1580__SBML_DOT?SBML_DOT__peg_._2478

5. UDP-N-acetyl-D-glucosamine 4-epimerase (rxn00295_c), EC 5.1.3.2, 5.1.3.7
   UDP-N-acetylglucosamine <-> UDP-N-acetyl-D-galactosamine  (cytosol)
   Genes: 1580__SBML_DOT?SBML_DOT__peg_._2293

6. UDP-N-acetyl-D-glucosamine 2-epimerase (rxn00297_c), EC 5.1.3.14
   UDP-N-acetylglucosamine <-> UDP-N-acetyl-D-mannosamine  (cytosol)
   Genes: 1580__SBML_DOT?SBML_DOT__peg_._2478

7. Phosphoenolpyruvate:UDP-N-acetyl-D-glucosamine 1-carboxyvinyl-transferase (rxn00461_c), EC 2.5.1.7
   UDP-N-acetylglucosamine + Phosphoenolpyruvate <-> Phosphate + UDP-N-acetylglucosamine enolpyruvate  (cytosol)
   Genes: 1580__SBML_DOT?SBML_DOT__peg_._2170 or 1580__SBML_DOT?SBML_DOT__peg_._679

8. UDP-N-acetylmuramate:NADP+ oxidoreductase (rxn02285_c), EC 1.1.1.158, 1.3.1.98
   NADP + UDP-MurNAc <-> NADPH + H+ + UDP-N-acetylglucosamine enolpyruvate  (cytosol)
   Genes: 1580__SBML_DOT?SBML_DOT__peg_._1779

9. N-Acetyl-D-glucosamine-6-phosphate amidohydrolase (rxn01484_c), EC 3.5.1.25
   H2O + N-Acetyl-D-glucosamine 6-phosphate <-> Acetate + D-Glucosamine phosphate  (cytosol)
   Genes: 1580__SBML_DOT?SBML_DOT__peg_._1363

10. D-glucosamine-6-phosphate aminohydrolase (ketol isomerizing) (rxn00552_c), EC 3.5.99.6
   H2O + D-Glucosamine phosphate -> NH3 + D-fructose-6-phosphate  (cytosol)
   Genes: 1580__SBML_DOT?SBML_DOT__peg_._1771

11. D-Glucosamine 1-phosphate 1,6-phosphomutase (rxn01485_c), EC 5.4.2.10
   D-Glucosamine1-phosphate <-> D-Glucosamine phosphate  (cytosol)
   Genes: 1580__SBML_DOT?SBML_DOT__peg_._1774

12. UDP-glucose 4,6-hydro-lyase (UDP-4-dehydro-6-deoxy-D-glucose-forming) (rxn00215_c), EC 4.2.1.76
   UDP-glucose <-> H2O + UDP-4-oxo-6-deoxy-D-glucose  (cytosol)
   Genes: 1580__SBML_DOT?SBML_DOT__peg_._516

13. Acetyl-CoA:D-glucosamine-1-phosphate N-acetyltransferase (rxn03638_c), EC 2.3.1.157
   Acetyl-CoA + D-Glucosamine1-phosphate -> CoA + H+ + N-Acetyl-D-glucosamine1-phosphate  (cytosol)
   Genes: 1580__SBML_DOT?SBML_DOT__peg_._697 and 1580__SBML_DOT?SBML_DOT__peg_._697

14. ATP:D-galacturonate 1-phosphotransferase (rxn01455_c), EC 2.7.1.44
   ATP + D-Galacturonate <-> ADP + H+ + D-Galacturonate 1-phosphate  (cytosol)
   Genes: 1580__SBML_DOT?SBML_DOT__peg_._2025